# Cardiolipin Biosynthesis CL(14:1(9Z)/15:1(9Z)/15:1(9Z)/28:1(9Z)) (SMP0010083, PW010941)

Organism: Saccharomyces cerevisiae
Category: Metabolite Pathway / Metabolic

## Summary
The biosynthesis of cardiolipin (CL) begins in the endoplasmic reticulum. Glycerone phosphate interacts with an NADPH resulting in the release of NADP and glycerol 3-phosphate. Glycerol 3-phosphate reacts with glycerol-3-phosphate O-acyltransferase resulting in the release of 1-acyl-sn-glycerol 3-phosphate (lysophosphatidic acid or LysoPA). The resulting compound reacts with an acyl-CoA via lysophosphatidate acyltransferase, resulting in the release of a phosphatidic acid (PA or 1,2-diacyl-sn-glycerol 3-phosphate). Phosphatidic acid is transported to the mitochondrial outer membrane. Once in, it gets transported into the mitochondrial inner membrane. The phosphatidic acid reacts with cytidine triphosphate through a phosphatidate cytidyltransferase resulting in the release of a CDP-diacylglycerol (CDP-DG). The resulting compound reacts with a glycerol 3-phosphate through a CDP-diacylglycerol-glycerol-3-phosphate 3-phosphatidyltransferase resulting in the release of cytidine monophosphate and phosphatidylglycerophosphate (PGP). PGP reacts with phosphatidylglycerophosphatase GEP4 resulting in the release of phosphatidylglycerol (PG). PG reacts with a CDP-DG through a cardiolipin synthase resulting in the release of CL and cytidine monophosphate. Cardiolipin remodelling begins with the removal of an acyl chain to form 1-monolysocardiolipin (1-MLCL) via the lipase Cld1p. This is followed by the enzyme Taz1p transferring an acyl chain from a phospholipid (e.g. phosphatidylcholine) to reform cardiolipin.

## Proteins
Glycerol-3-phosphate O-acyltransferase 2 (GPT2, P36148); Glycerol-3-phosphate O-acyltransferase 1 (SCT1, P32784); acyl-CoA:lyso-phospholipid acyltransferase (ALE1, Q08548); Probable 1-acyl-sn-glycerol-3-phosphate acyltransferase (SLC1, P33333); Lipase 4 (TGL4, P36165); Lysophosphatidic acid:oleoyl-CoA acyltransferase 1 (LOA1, Q06508); Lipase 5 (TGL5, Q12043); CDP-diacylglycerol--glycerol-3-phosphate 3-phosphatidyltransferase (PGS1, P25578); Phosphatidate cytidylyltransferase, mitochondrial (TAM41, P53230); Phosphatidylglycerophosphatase GEP4, mitochondrial (GEP4, P38812); Protein UPS1, mitochondrial (UPS1, Q05776); Mitochondrial distribution and morphology protein 34 (MDM34, P53083); Phosphatidate cytidylyltransferase (CDS1, P38221); Mitochondrial distribution and morphology protein 35 (MDM35, O60200); Maintenance of mitochondrial morphology protein 1 (MMM1, P41800); Mitochondrial distribution and morphology protein 10 (MDM10, P18409); Mitochondrial distribution and morphology protein 12 (MDM12, Q92328); Cardiolipin synthase (CMP-forming) (CRD1, Q07560); lipase Cldp1 (CENPK1137D_3078, N1P9W4); transacylase Taz1p (CENPK1137D_1833, N1NWI7)

## Metabolites
(2E)-Hexadecenoyl-CoA; 1-MLCL(0:0/16:0/16:0/16:0); 1-palmitoylglycerol 3-phosphate; 2-MLCL(16:0/16:0/16:0/0:0); CDP-DG(14:1(9Z)/15:1(9Z)); CDP-DG(15:1(9Z)/28:1(9Z)); CL(14:1(9Z)/15:1(9Z)/15:1(9Z)/28:1(9Z)); Coenzyme A; Cytidine monophosphate; Cytidine triphosphate; Glycerol 3-phosphate; Glycerone phosphate; Hydrogen Ion; NADP; NADPH; PA(14:1(9Z)/15:1(9Z)); PG(16:0/16:0); PGP(16:0/16:0); Palmityl-CoA; Phosphate; Pyrophosphate; Water

## Reactions
1. Hydrogen Ion + Glycerone phosphate + NADPH => NADP + Glycerol 3-phosphate
2. (2E)-Hexadecenoyl-CoA + Glycerol 3-phosphate => Coenzyme A + 1-palmitoylglycerol 3-phosphate; enzyme: Glycerol-3-phosphate O-acyltransferase (GPT2, SCT1)
3. Palmityl-CoA + 1-palmitoylglycerol 3-phosphate => Coenzyme A + PA(14:1(9Z)/15:1(9Z)); enzyme: oleoyl-CoA: lysophosphatidate acyltransferase (LOA1, ALE1, TGL4, SLC1, TGL5)
4. Transport: PA(14:1(9Z)/15:1(9Z)) [Mitochondrial Outer Membrane] => PA(14:1(9Z)/15:1(9Z)) [Inner Membrane]; transporter: Ups1/Mdm35p heterodimer (UPS1, MDM35)
5. Transport: PA(14:1(9Z)/15:1(9Z)) [Endoplasmic Reticulum] => PA(14:1(9Z)/15:1(9Z)) [Mitochondrial Outer Membrane]; transporter: ERMES COMPLEX (MMM1, MDM12, MDM10, MDM34)
6. Cytidine triphosphate + PA(14:1(9Z)/15:1(9Z)) + Hydrogen Ion => Pyrophosphate + CDP-DG(14:1(9Z)/15:1(9Z)); enzyme: Phosphatidate cytidylyltransferase (CDS1, TAM41); EC 2.7.7.41
7. Glycerol 3-phosphate + CDP-DG(14:1(9Z)/15:1(9Z)) => Cytidine monophosphate + PGP(16:0/16:0) + Hydrogen Ion; enzyme: CDP-diacylglycerol--glycerol-3-phosphate 3-phosphatidyltransferase (PGS1); EC 2.7.8.5
8. Water + PGP(16:0/16:0) => PG(16:0/16:0) + Phosphate; enzyme: Phosphatidylglycerophosphatase GEP4, mitochondrial (GEP4); EC 3.1.3.27
9. PG(16:0/16:0) + CDP-DG(15:1(9Z)/28:1(9Z)) => Cytidine monophosphate + CL(14:1(9Z)/15:1(9Z)/15:1(9Z)/28:1(9Z)) + Hydrogen Ion; enzyme: Cardiolipin synthase (CMP-forming) (CRD1); EC 2.7.8.41
10. CL(14:1(9Z)/15:1(9Z)/15:1(9Z)/28:1(9Z)) => CL(14:1(9Z)/15:1(9Z)/15:1(9Z)/28:1(9Z)) (the change is not specified)
11. CL(14:1(9Z)/15:1(9Z)/15:1(9Z)/28:1(9Z)) => 1-MLCL(0:0/16:0/16:0/16:0); enzyme: lipase Cldp1 (CENPK1137D_3078)
12. 1-MLCL(0:0/16:0/16:0/16:0) => 2-MLCL(16:0/16:0/16:0/0:0)
13. 2-MLCL(16:0/16:0/16:0/0:0) => 2-MLCL(16:0/16:0/16:0/0:0) (the change is not specified)
14. 2-MLCL(16:0/16:0/16:0/0:0) => CL(14:1(9Z)/15:1(9Z)/15:1(9Z)/28:1(9Z)); enzyme: transacylase Taz1p (CENPK1137D_1833)

## References
PMID 8196651, PMID 7961476, PMID 15210723, PMID 7476212, PMID 8789261, PMID 9169874, PMID 11544256, PMID 8196765, PMID 24374639, PMID 7608137, PMID 1332308, PMID 8972579, PMID 8203164